# Cardiolipin Biosynthesis CL(18:0/18:0/18:1(11Z)/18:1(11Z)) (SMP0069481, PW070494)

Organism: Mus musculus
Category: Metabolic

## Summary
Cardiolipin (CL) is an important component of the inner mitochondrial membrane where it constitutes about 20% of the total lipid composition. It is essential for the optimal function of numerous enzymes that are involved in mitochondrial energy metabolism (Wikipedia). Cardiolipin biosynthesis occurs mainly in the mitochondria, but there also exists an alternative synthesis route for CDP-diacylglycerol that takes place in the endoplasmic reticulum. This second route may supplement this pathway. All membrane-localized enzymes are coloured dark green in the image. First, dihydroxyacetone phosphate (or glycerone phosphate) from glycolysis is used by the cytosolic enzyme glycerol-3-phosphate dehydrogenase [NAD(+)] to synthesize sn-glycerol 3-phosphate. Second, the mitochondrial outer membrane enzyme glycerol-3-phosphate acyltransferase esterifies an acyl-group to the sn-1 position of sn-glycerol 3-phosphate to form 1-acyl-sn-glycerol 3-phosphate (lysophosphatidic acid or LPA). Third, the enzyme 1-acyl-sn-glycerol-3-phosphate acyltransferase converts LPA into phosphatidic acid (PA or 1,2-diacyl-sn-glycerol 3-phosphate) by esterifying an acyl-group to the sn-2 position of the glycerol backbone. PA is then transferred to the inner mitochondrial membrane to continue cardiolipin synthesis. Fourth, magnesium-dependent phosphatidate cytidylyltransferase catalyzes the conversion of PA into CDP-diacylglycerol. Fifth, CDP-diacylglycerol--glycerol-3-phosphate 3-phosphatidyltransferase synthesizes phosphatidylglycerophosphate (PGP). Sixth, phosphatidylglycerophosphatase and protein-tyrosine phosphatase dephosphorylates PGP to form phosphatidylglycerol (PG). Last, cardiolipin synthase catalyzes the synthesis of cardiolipin by transferring a phosphatidyl group from a second CDP-diacylglycerol to PG. It requires a divalent metal cation cofactor.

## Proteins
Glycerol-3-phosphate acyltransferase 1, mitochondrial (Gpam, Q61586); Phosphatidylglycerophosphatase and protein-tyrosine phosphatase 1 (Ptpmt1, Q66GT5); CDP-diacylglycerol--glycerol-3-phosphate 3-phosphatidyltransferase, mitochondrial (Pgs1, Q8BHF7); Phosphatidate cytidylyltransferase 2 (Cds2, Q99L43); 1-acyl-sn-glycerol-3-phosphate acyltransferase epsilon (Agpat5, Q9D1E8); Cardiolipin synthase (CMP-forming) (Crls1, Q80ZM8); Glycerol-3-phosphate dehydrogenase [NAD(+)], cytoplasmic (Gpd1, P13707)

## Metabolites
CDP-DG(18:0/18:0); CDP-DG(18:1(11Z)/18:1(11Z)); CL(18:0/18:0/18:1(11Z)/18:1(11Z)); Coenzyme A; Cytidine monophosphate; Cytidine triphosphate; Dihydroxyacetone phosphate; Glycerol 3-phosphate; Hydrogen Ion; LPA(18:0/0:0); NAD; NADH; PA(18:0/18:0); PG(18:0/18:0); PGP(18:0/18:0); Phosphate; Pyrophosphate; Stearoyl-CoA; Water

## Reactions and transport
1. NADH + Dihydroxyacetone phosphate + Hydrogen Ion => NAD + Glycerol 3-phosphate; enzyme: Glycerol-3-phosphate dehydrogenase [NAD(+)], cytoplasmic (Gpd1)
2. Stearoyl-CoA + Glycerol 3-phosphate => Coenzyme A + LPA(18:0/0:0); enzyme: Glycerol-3-phosphate acyltransferase 1, mitochondrial (Gpam)
3. Stearoyl-CoA + LPA(18:0/0:0) => Coenzyme A + PA(18:0/18:0); enzyme: 1-acyl-sn-glycerol-3-phosphate acyltransferase epsilon (Agpat5)
4. Transport: PA(18:0/18:0) [Mitochondrial Outer Membrane] => PA(18:0/18:0) [Mitochondrial Inner Membrane]
5. Cytidine triphosphate + PA(18:0/18:0) => Pyrophosphate + CDP-DG(18:0/18:0); enzyme: Phosphatidate cytidylyltransferase 2 (Cds2); EC 2.7.7.41
6. CDP-DG(18:0/18:0) + Glycerol 3-phosphate => Cytidine monophosphate + PGP(18:0/18:0); enzyme: CDP-diacylglycerol--glycerol-3-phosphate 3-phosphatidyltransferase, mitochondrial (Pgs1); EC 2.7.8.5
7. Water + PGP(18:0/18:0) => PG(18:0/18:0) + Phosphate; enzyme: Phosphatidylglycerophosphatase and protein-tyrosine phosphatase 1 (Ptpmt1)
8. PG(18:0/18:0) + CDP-DG(18:1(11Z)/18:1(11Z)) => Cytidine monophosphate + CL(18:0/18:0/18:1(11Z)/18:1(11Z)); enzyme: Cardiolipin synthase (CMP-forming) (Crls1)

## Linked pathways
Glycolysis via Dihydroxyacetone phosphate